One subsystem of 17485 (SBRG/Pseudomonas_putida_GEMs), a genome-scale metabolic model of an organism or community that the file does not name: 7 reactions and 9 genes.
The model file names no subsystems; reactions are grouped by the subsystem or pathway that their identifiers have in BiGG, VMH, KEGG or MetaCyc, so a group may be only a fragment of its pathway.

1. 4 hydroxyphenylacetate 3 monooxygenase nadh, EC 1.14.14.9
   4-Hydroxyphenylacetate + H+ + NADH + O2 => 3-4-Dihydroxyphenylacetate + H2O + NAD+  (cytosol)
   Genes: hpaB [a17485_05553] and hpaC [a17485_05552]

2. 3 4 dihydroxyphenylacetate 2 3 dioxygenase, EC 1.13.11.15
   3-4-Dihydroxyphenylacetate + O2 => 2-Hydroxy-5-carboxymethylmuconate-Semialdehyde + H+  (cytosol)
   Genes: hpaD [a17485_05547]
   Rhea http://identifiers.org/rhea/15633, http://identifiers.org/rhea/15634

3. 4 carboxy 2 hydroxymuconate 6 semialdehyde dehydrogenase, EC 1.1.1.312, 1.2.1.60
   2-Hydroxy-5-carboxymethylmuconate-Semialdehyde + H2O + NAD+ => 5-Carboxymethyl-2-hydroxymuconate + 2 H+ + NADH  (cytosol)
   Genes: hpaE [a17485_05546]

4. 5 carboxymethyl 2 hydroxymuconate delta isomerase, EC 5.3.3.10
   5-Carboxymethyl-2-hydroxymuconate => 5-Carboxy-2-oxohept-3-enedioate  (cytosol)
   Genes: hpaF [a17485_05548]

5. 5 carboxy 2 oxohept 3 enedioate decarboxylation
   5-Carboxy-2-oxohept-3-enedioate + H+ => 2-Hydroxyhepta-2-4-dienedioate + CO2  (cytosol)
   Genes: hpaG1 [a17485_05544] and hpaG2 [a17485_05545]

6. 2hh24dd hydratase
   2-Hydroxyhepta-2-4-dienedioate + H2O => 4-Hydroxy-2-ketopimelate  (cytosol)
   Genes: hpaH [a17485_05550]

7. 4h2kpi Lyase, EC 4.1.2.52
   4-Hydroxy-2-ketopimelate => Pyruvate + Succinic semialdehyde  (cytosol)
   Genes: hpaI [a17485_05551]

Genes: hpaF, hpaD, hpaB, hpaC, hpaE, hpaG1, hpaG2, hpaH, hpaI

Subsystem: 4 hydroxyphenylacetate catabolism